762983.3 (emmamglass/ProbioticsAndWomensHealth): Histidine metabolism
Organism: Succinatimonas hippei YIT 12066
11 reactions and 11 genes.
The model file names no subsystems; reactions are grouped by the subsystem or pathway that their identifiers have in BiGG, VMH, KEGG or MetaCyc, so a group may be only a fragment of its pathway.
Gene identifiers with a prefix, such as tau:Tola_1735, appear to be sequence matches in KEGG and can belong to other species.

1. Phosphoribosyladenosine Triphosphate:Pyrophosphate Phosphoribosyltransferase (rxn19213_c), EC 2.4.2.17
   PRPP + ATP => Phosphoribosyl-ATP + PPi + H+  (cytosol)
   Genes: tau:Tola_1735

2. Phosphoribosyl-Atp Pyrophosphatase (rxn19898_c), EC 3.6.1.31
   H2O + Phosphoribosyl-ATP => Phosphoribosyl-AMP + PPi + 2 H+  (cytosol)
   Genes: agd:FRZ59_11910

3. 1-(5-phospho-D-ribosyl)-AMP 1,6-hydrolase (rxn30697_c), EC 3.5.4.19
   H2O + Phosphoribosyl-AMP <=> phosphoribosylformiminoaicar-phosphate  (cytosol)
   Genes: agd:FRZ59_11910

4. 1-(5-Phosphoribosyl)-5-[(5-Phosphoribosylamino)Methylideneamino]Imidazole-4-Carboxamide Ketol-Isomerase (rxn20608_c), EC 5.3.1.16
   phosphoribosylformiminoaicar-phosphate <=> phosphoribulosylformimino-AICAR-phosphate  (cytosol)
   Genes: orb:IPMB12_09835

5. GLUTAMIDOTRANS-RXN (rxn19830_c), EC 2.4.2.-, 4.1.3.-, 4.3.2.10
   L-Glutamine + phosphoribulosylformimino-AICAR-phosphate => L-Glutamate + H+ + D-erythro-imidazol-glycerol-phosphate + AICAR  (cytosol)
   Genes: gap:GAPWK_1581 or asr:WL1483_336

6. 5-Amino-2-oxopentanoate:2-oxoglutarate aminotransferase (rxn38148_c), EC 2.6.1.9
   L-Glutamate + imidazole acetol-phosphate <=> 2-Oxoglutarate + L-histidinol-phosphate  (cytosol)
   Genes: hay:C3V42_07345 or aeo:O23A_p1484

7. HISTIDPHOS-RXN (rxn30698_c), EC 3.1.3.15
   L-histidinol-phosphate + H2O => L-Histidinol + Phosphate  (cytosol)
   Genes: sku:Sulku_2192 or ebt:EBL_c14630

8. Histidinol dehydrogenase (rxn19896_c), EC 1.1.1.23
   NAD + L-Histidinol <=> NADH + H+ + L-Histidinal  (cytosol)
   Genes: bsun:A4G13_06775

9. Histidinal dehydrogenase (rxn19892_c), EC 1.1.1.23
   L-Histidinal + H2O + NAD <=> L-Histidine + NADH + 2 H+  (cytosol)
   Genes: bsun:A4G13_06775

10. D-erythro-1-(Imidazol-4-yl)glycerol 3-phosphate hydro-lyase (rxn30708_c), EC 4.2.1.19
   D-erythro-imidazol-glycerol-phosphate => imidazole acetol-phosphate + H2O  (cytosol)
   Genes: ebt:EBL_c14630

11. Imidazole acetaldehyde:NAD+ oxidoreductase (rxn32516_c), EC 1.2.1.3
   Imidazole acetaldehyde + H2O + NAD <=> 4-Imidazoleacetate + NADH + 2 H+  (cytosol)
   Genes: cbol:CGC65_02880